Drug metabolism - cytochrome P450 in Ailuropoda melanoleuca
Subsystem of Path2Models BMID000000141599, a genome-scale metabolic model of Ailuropoda melanoleuca. It holds 48 reactions and 50 genes.
The model assigns no subsystems; reactions are grouped by the KEGG pathway of their KEGG reaction, so a group may be only a fragment of its pathway. Arrows are two-way because the pipeline did not curate directions.

- Hydroxytamoxifen ⇌ Endoxifen in the intracellular. R08269 (EC 1.14.14.1), encoded by LOC100472647.
- H2O + NADP(+) + Endoxifen ⇌ H(+) + dioxygen + NADPH + N-Desmethyltamoxifen in the intracellular. R08270 (EC 1.14.14.1), encoded by CYP2D6.
- H2O + NADP(+) + alpha-Hydroxy-N-desmethyltamoxifen ⇌ H(+) + dioxygen + NADPH + N-Desmethyltamoxifen in the intracellular. R08274 (EC 1.14.14.1), encoded by LOC100472647.
- tamoxifen ⇌ N-Desmethyltamoxifen in the intracellular. R08268 (EC 1.14.14.1), encoded by LOC100472647.
- N-Desmethyltamoxifen ⇌ N,N-Didesmethyltamoxifen in the intracellular. R08272 (EC 1.14.14.1), encoded by LOC100472647.
- H(+) + H2O + tamoxifen N-oxide + NADP(+) ⇌ H(+) + tamoxifen + dioxygen + NADPH in the intracellular. tamoxifen,NADPH:oxygen oxidoreductase (N-oxide-forming) (EC 1.14.13.8), encoded by FMO5 or LOC100479303 or FMO4 or FMO1 or FMO2 or LOC100481633.
- H2O + NADP(+) + alpha-Hydroxytamoxifen ⇌ H(+) + tamoxifen + dioxygen + NADPH in the intracellular. R08271 (EC 1.14.14.1), encoded by LOC100472647.
- H2O + NADP(+) + Hydroxytamoxifen ⇌ H(+) + tamoxifen + dioxygen + NADPH in the intracellular. R08267 (EC 1.14.14.1), encoded by CYP2D6.
- H2O + NADP(+) + 3-Hydroxylidocaine ⇌ H(+) + dioxygen + NADPH + Lidocaine in the intracellular. R08294 (EC 1.14.14.1), encoded by LOC100472647 or LOC100472774.
- Lidocaine ⇌ Monoethylglycinexylidide in the intracellular. R08293 (EC 1.14.14.1), encoded by LOC100472647 or LOC100472774.
- H2O + NADP(+) + 4-Hydroxyifosfamide ⇌ H(+) + dioxygen + ifosfamide + NADPH in the intracellular. R08285 (EC 1.14.14.1), encoded by LOC100472647 or LOC100464347 or LOC100471209 or LOC100468534 or LOC100471407.
- chloroacetaldehyde + Dechloroethylcyclophosphamide ⇌ ifosfamide in the intracellular. R08286 (EC 1.14.14.1), encoded by LOC100472647 or LOC100464347 or LOC100471209.
- chloroacetaldehyde + 2-Dechloroethylifosfamide ⇌ ifosfamide in the intracellular. R08287 (EC 1.14.14.1), encoded by LOC100472647 or LOC100464347 or LOC100471209.
- H2O + 4-hydroxycyclophosphamide + NADP(+) ⇌ H(+) + cyclophosphamide + dioxygen + NADPH in the intracellular. R08275 (EC 1.14.14.1), encoded by LOC100472647 or LOC100464347 or LOC100471209 or LOC100468534 or LOC100471407.
- chloroacetaldehyde + Dechloroethylcyclophosphamide ⇌ cyclophosphamide in the intracellular. R08276 (EC 1.14.14.1), encoded by LOC100472647.
- codeine(1+) + a reduced flavoprotein + dioxygen ⇌ morphine(1+) + H2O + an oxidized flavoprotein + formaldehyde in the intracellular. R03697 (EC 1.14.14.1), encoded by CYP2D6.
- H(+) + UDP + Morphine-3-glucuronide ⇌ morphine(1+) + UDP-alpha-D-glucuronate(3-) in the intracellular. R08262 (EC 2.4.1.17), encoded by LOC100464709 or LOC100464961 or LOC100464961 or UGT2A1 or LOC100481084.
- H(+) + UDP + Morphine-6-glucuronide ⇌ morphine(1+) + UDP-alpha-D-glucuronate(3-) in the intracellular. R08263 (EC 2.4.1.17), encoded by LOC100464709 or LOC100464961 or LOC100464961 or UGT2A1 or LOC100481084.
- H(+) + Codeine-6-glucuronide + UDP ⇌ codeine(1+) + UDP-alpha-D-glucuronate(3-) in the intracellular. R08261 (EC 2.4.1.17), encoded by LOC100464709 or LOC100464961 or LOC100464961 or UGT2A1 or LOC100481084.
- H2O + an oxidized flavoprotein + formaldehyde + Norcodeine ⇌ codeine(1+) + a reduced flavoprotein + dioxygen in the intracellular. R08264 (EC 1.14.14.1), encoded by LOC100472647.
- H2O + NADP(+) + 4-OH-VPA ⇌ H(+) + valproate + dioxygen + NADPH in the intracellular. R08325 (EC 1.14.14.1), encoded by LOC100464347 or LOC100471209 or LOC100468534 or LOC100471407 or LOC100465091.
- valproate ⇌ 4-Ene-VPA in the intracellular. R08324 (EC 1.14.14.1), encoded by LOC100464347 or LOC100471209 or LOC100468534 or LOC100471407 or LOC100465091.
- H2O + NADP(+) + 5-OH-VPA ⇌ H(+) + valproate + dioxygen + NADPH in the intracellular. R08326 (EC 1.14.14.1), encoded by LOC100464347 or LOC100471209 or LOC100468534 or LOC100471407 or LOC100465091.
- H2O + NADP(+) + 3-OH-VPA ⇌ H(+) + valproate + dioxygen + NADPH in the intracellular. R08327 (EC 1.14.14.1), encoded by LOC100465091.
- H2O + NADP(+) + Carbamazepine-10,11-epoxide ⇌ H(+) + dioxygen + carbamazepine + NADPH in the intracellular. R08312 (EC 1.14.14.1), encoded by LOC100472647 or LOC100468534 or LOC100471407.
- H2O + NADP(+) + 3-Hydroxycarbamazepine ⇌ H(+) + dioxygen + carbamazepine + NADPH in the intracellular. R08313 (EC 1.14.14.1), encoded by LOC100472647 or LOC100464347 or LOC100471209.
- H2O + dioxygen + Citalopram ⇌ hydrogen peroxide + Citalopram aldehyde + dimethylaminium in the intracellular. Citalopram:oxygen oxidoreductase(deaminating)(flavin-containing) (EC 1.4.3.4), encoded by MAOB or MAOA.
- H2O + dioxygen + Demethylcitalopram ⇌ hydrogen peroxide + methylammonium + Citalopram aldehyde in the intracellular. Demethylcitalopram:oxygen oxidoreductase(deaminating)(flavin-containing) (EC 1.4.3.4), encoded by MAOB or MAOA.
- H2O + dioxygen + Didemethylcitalopram ⇌ NH4(+) + hydrogen peroxide + Citalopram aldehyde in the intracellular. didemethylcitalopram:oxygen oxidoreductase(deaminating)(flavin-containing) (EC 1.4.3.4), encoded by MAOB or MAOA.
- H2O + Citalopram aldehyde + dioxygen ⇌ H(+) + hydrogen peroxide + Citalopram propionic acid in the intracellular. citalopram aldehyde:oxygen oxidoreductase (EC 1.2.3.1), encoded by AOX4 or AOX2 or AOX1.
- H(+) + dioxygen + felbamate + NADPH ⇌ p-Hydroxyfelbamate + H2O + NADP(+) in the intracellular. R08303 (EC 1.14.14.1), encoded by LOC100472647 or CYP2E1.
- H2O + Aldophosphamide + NADP(+) ⇌ H(+) + H(+) + NADPH + Carboxyphosphamide in the intracellular. carboxyphosphamide:NADP+ oxidoreductase (EC 1.2.1.5), encoded by ALDH3B2 or ALDH3B1 or ALDH1A3 or ALDH3A1.
- H2O + Aldophosphamide + NAD(+) ⇌ H(+) + H(+) + NADH(2-) + Carboxyphosphamide in the intracellular. carboxyphosphamide:NAD+ oxidoreductase (EC 1.2.1.5), encoded by ALDH3B2 or ALDH3B1 or ALDH1A3 or ALDH3A1.
- H(+) + NADH(2-) + Aldophosphamide ⇌ Alcophosphamide + NAD(+) in the intracellular. alcophosphamide:NAD+ oxidoreductase (EC 1.1.1.1), encoded by ADH5 or ADH4 or LOC100479522.
- H(+) + NADH(2-) + 3-Carbamoyl-2-phenylpropionaldehyde ⇌ 2-Phenyl-1,3-propanediol monocarbamate + NAD(+) in the intracellular. 2-phenyl-1,3-propanediol monocarbamate:NAD+ oxidoreductase (EC 1.1.1.1), encoded by ADH5 or ADH4 or LOC100479522.
- H(+) + NADH(2-) + 5-Phenyl-1,3-oxazinane-2,4-dione ⇌ 4-Hydroxy-5-phenyltetrahydro-1,3-oxazin-2-one + NAD(+) in the intracellular. 4-hydroxy-5-phenyltetrahydro-1,3-oxazin-2-one:NAD+ oxidoreductase (EC 1.1.1.1), encoded by ADH5 or ADH4 or LOC100479522.
- H2O + 3-Carbamoyl-2-phenylpropionaldehyde + NAD(+) ⇌ H(+) + H(+) + NADH(2-) + 3-Carbamoyl-2-phenylpropionic acid in the intracellular. 3-carbamoyl-2-phenylpropionaldehyde:NAD+ oxidoreductase (EC 1.2.1.5), encoded by ALDH3B2 or ALDH3B1 or ALDH1A3 or ALDH3A1.
- H2O + NADP(+) + 2-Hydroxyfelbamate ⇌ H(+) + dioxygen + felbamate + NADPH in the intracellular. R08304 (EC 1.14.14.1), encoded by LOC100472647 or CYP2E1.
- 4-hydroxycyclophosphamide ⇌ 4-Ketocyclophosphamide in the intracellular. R08277 (EC 1.14.14.1), encoded by LOC100472647.
- H2O + 4-Glutathionyl cyclophosphamide ⇌ Aldophosphamide + glutathione in the intracellular. 4-glutathionyl cyclophosphamide hydrolase (EC 2.5.1.18), encoded by GSTO2 or LOC100466745 or MGST1 or GSTP1 or LOC100466491 or LOC100466745 or MGST2 or LOC100471068 or LOC100471564 or GSTK1 or MGST3 or GSTT2B or LOC100476661 or GSTO1 or LOC100480698 or LOC100480947 or LOC100482926 or LOC100483181 or LOC100483428 or GSTM3.
- 2-Ethylidene-1,5-dimethyl-3,3-diphenylpyrrolidine ⇌ Methadone in the intracellular. R08339 (EC 1.14.14.1), encoded by LOC100472647.
- LAAM ⇌ nor-LAAM in the intracellular. R08341 (EC 1.14.14.1), encoded by LOC100472647.
- nor-LAAM ⇌ dinor-LAAM in the intracellular. R08342 (EC 1.14.14.1), encoded by LOC100472647.
- 2-Hydroxycarbamazepine ⇌ 2-Hydroxyiminostilbene in the intracellular. R08318 (EC 1.14.14.1), encoded by LOC100472647.
- 2-Ethylidene-1,5-dimethyl-3,3-diphenylpyrrolidine ⇌ 2-Ethyl-5-methyl-3,3-diphenyl-1-pyrroline in the intracellular. R08340 (EC 1.14.14.1), encoded by LOC100472647.
- Citalopram N-oxide ⇌ Citalopram in the intracellular. R08344 (EC 1.14.14.1), encoded by CYP2D6.
- Citalopram ⇌ Demethylcitalopram in the intracellular. R08343 (EC 1.14.14.1), encoded by LOC100472647 or LOC100468534 or LOC100471407 or CYP2D6.
- Demethylcitalopram ⇌ Didemethylcitalopram in the intracellular. R08345 (EC 1.14.14.1), encoded by CYP2D6.